ccme_p (ZOROLOLO/Chroococcidiopsis_GEM): L-asparagine degradation I
Organism: an organism or community that the file does not name
4 reactions and 2 genes.

- H2O + L-Glutamine => NH3 + L-Glutamate in the cytosol. L-Glutamine amidohydrolase (EC 3.5.1.38, 3.5.1.2), encoded by NZ_CP083761_1_775. KEGG R00256; MetaNetX MNXR100030.
- H2O + L-Asparagine => NH3 + L-Aspartate in the cytosol. L-Asparagine amidohydrolase (EC 3.5.1.38, 3.5.1.2), encoded by NZ_CP083761_1_775. KEGG R00485; MetaNetX MNXR96056.
- L-Aspartate => NH3 + Fumarate in the cytosol. L-Aspartate ammonia-lyase (EC 4.3.1.1), encoded by NZ_CP083761_1_775 or NZ_CP083761_1_5305. KEGG R00490; MetaNetX MNXR96099.
- H2O + D-Glutamine => NH3 + D-Glutamate in the cytosol. D-Glutamine amidohydrolase (EC 3.5.1.38, 3.5.1.2), encoded by NZ_CP083761_1_775. KEGG R01579; MetaNetX MNXR107063.

Genes: NZ_CP083761_1_775, NZ_CP083761_1_5305